Selenocompound metabolism - Pseudomonas chlororaphis subsp. aurantiaca
KEGG pathway pcp00450
Organism: Pseudomonas chlororaphis subsp. aurantiaca (Prokaryotes > Bacteria > other Gammaproteobacteria > Pseudomonas)
Derived from the reference map by orthology, which does not show that the pathway is active here.
Class: Metabolism > Metabolism of other amino acids

Reactions
* Hydrogen selenide => Selenophosphoric acid. ATP + Hydrogen selenide + H2O <=> AMP + Selenophosphoric acid + Orthophosphate (R03595, EC 2.7.9.3). Catalysed by selenide, water dikinase: JM49_19475.
* Selenate => Adenylyl selenate. ATP + Selenate <=> Diphosphate + Adenylyl selenate (R04929, EC 2.7.7.4). Catalysed by bifunctional enzyme CysN/CysC: JM49_25610; sulfate adenylyltransferase subunit 2: JM49_25615.
* Se-Methyl-L-selenocysteine => Methaneselenol. Se-Methyl-L-selenocysteine + H2O <=> Pyruvate + Ammonia + Methaneselenol (R09366, EC 4.4.1.1). Catalysed by cystathionine gamma-lyase: JM49_21645.
* Selenohomocysteine => L-Selenomethionine. Selenohomocysteine + 5-Methyltetrahydropteroyltri-L-glutamate <=> L-Selenomethionine + Tetrahydropteroyltri-L-glutamate (R09365, EC 2.1.1.13, 2.1.1.14). Catalysed by 5-methyltetrahydrofolate--homocysteine methyltransferase: JM49_12315; 5-methyltetrahydropteroyltriglutamate--homocysteine methyltransferase: JM49_06755.
* L-Selenomethionine => Methaneselenol. L-Selenomethionine + H2O <=> Methaneselenol + Ammonia + 2-Oxobutanoate (R04770, EC 4.4.1.1). Catalysed by cystathionine gamma-lyase: JM49_21645.
* L-Selenomethionine => Selenomethionyl-tRNA(Met). ATP + L-Selenomethionine + tRNA(Met) <=> AMP + Diphosphate + Selenomethionyl-tRNA(Met) (R04773, EC 6.1.1.10). Catalysed by methionyl-tRNA synthetase: metG (JM49_06995).
